One subsystem of AGORA2 Lachnospiraceae bacterium sp 8 1 57FAA, a genome-scale metabolic model of Lachnospiraceae bacterium sp 8 1 57FAA, version 2.01: 6 reactions and 6 genes.
Reactions are grouped by the subsystem they have in other AGORA2 strains.

- Acetyl-CoA + L-glutamate → N-acetyl-L-glutamate(2-) + CoA + H+ in the cytoplasm. N-acetylglutamate synthase (EC 2.3.1.1), encoded by 665951.3.545_2.peg or 665951.3.551_19_1.peg or 665951.3.551_19_1.peg.
- N(2)-acetyl-L-ornithine + H2O ⇌ Acetate + Ornithine in the cytoplasm. Acetylornithine deacetylase, reversible (EC 3.5.1.14, 3.5.1.16), encoded by 665951.3.553_8.peg.
- Carbamoyl phosphate + Ornithine ⇌ L-citrulline + H+ + phosphate in the cytoplasm. ornithine carbamoyltransferase (EC 2.1.3.3), encoded by 665951.3.839_21.peg.
- H+ + Ornithine → CO2 + Putrescine in the cytoplasm. Ornithine Decarboxylase (EC 4.1.1.17), encoded by 665951.3.peg.2611.
- 2-acetamido-5-oxopentanoate + NADP+ + phosphate ⇌ N-acetyl-L-gamma-glutamyl phosphate(3-) + H+ + NADPH in the cytoplasm. N-acetyl-g-glutamyl-phosphate reductase (EC 1.2.1.38), encoded by 665951.3.552_5.peg.
- L-Glutamate 5-semialdehyde → 1-Pyrroline-5-carboxylate + H2O + H+ in the cytoplasm. L-Glutamate 5-Semialdehyde Dehydratase (Spontaneous), no gene assigned.

Genes: 665951.3.545_2.peg, 665951.3.551_19_1.peg, 665951.3.553_8.peg, 665951.3.552_5.peg, 665951.3.839_21.peg, 665951.3.peg.2611

Subsystem: Urea cycle